One subsystem of filtered-Reactions.tbl (DriesClose/Validation-PaRMMoSaHN), a genome-scale metabolic model of an organism or community that the file does not name: 3 reactions and 1 gene.

1. (2R,3S)-3-methylmalate:NAD+ oxidoreductase, EC 1.1.1.85
   NAD + D-erythro-3-Methylmalate → CO2 + NADH + 2-Oxobutyrate  (cytosol)
   Genes: KDHFCO_06725

2. 3-Isopropylmalate:NAD+ oxidoreductase, EC 1.1.1.85
   NAD + 3-Isopropylmalate ⇌ H+ + NADH + 2-isopropyl-3-oxosuccinate  (cytosol)
   Genes: KDHFCO_06725

3. 3-isopropylmalate dehydrogenase, EC 1.1.1.85
   NAD + 3-Isopropylmalate → CO2 + NADH + 4MOP  (cytosol)
   Genes: KDHFCO_06725

Subsystem: aliphatic glucosinolate biosynthesis, side chain elongation cycle